One subsystem of Escherichia coli str. K-12 substr. MG1655 merged with RP_model_1_1 (brsynth/rptools), a genome-scale metabolic model of Escherichia coli K-12: 6 reactions and 6 genes.
The model file names no subsystems; reactions are grouped by the subsystem or pathway that their identifiers have in BiGG, VMH, KEGG or MetaCyc, so a group may be only a fragment of its pathway.

1. R8769B3B2, EC 2.6.1.16
   D-fructose 6-phosphate + L-glutamine => D-glucosamine 6-phosphate + L-glutamate  (cytoplasm)
   Genes: GLMS_ECOLI

2. RB731764F, EC 5.4.2.10
   D-glucosamine 6-phosphate <=> alpha-D-glucosamine 1-phosphate  (cytoplasm)
   Genes: GLMM_ECOLI

3. RC5858B43, EC 4.1.3.3
   N-acetylneuraminate => pyruvate + N-acetyl-D-mannosamine  (cytoplasm)
   Genes: NANA_ECOLI

4. REDB7BA55, EC 2.7.1.60
   N-acetyl-D-mannosamine + ATP => H(+) + N-acetyl-D-mannosamine 6-phosphate(2-) + ADP  (cytoplasm)
   Genes: NANK_ECOLI

5. R56E6D18A, EC 5.1.3.9
   N-acetyl-D-mannosamine 6-phosphate(2-) <=> N-acetyl-D-glucosamine 6-phosphate  (cytoplasm)
   Genes: NANE_ECOLI

6. RE61E8AA5, EC 5.1.3.14
   UDP-N-acetyl-alpha-D-glucosamine <=> UDP-N-acetyl-D-mannosamine  (cytoplasm)
   Genes: WECB_ECOLI

Genes: NANE_ECOLI, GLMS_ECOLI, GLMM_ECOLI, NANA_ECOLI, WECB_ECOLI, NANK_ECOLI

Subsystem: seed:Sialic Acid Metabolism